Transport in an organism or community that the file does not name (part 90 of 103)
Subsystem of modelKMX_Insulin (edkerk/pcSecYeastSpecies), a genome-scale metabolic model of an organism or community that the file does not name. It holds 21468 reactions and 269 genes.
The model file names no subsystems; reactions are grouped by the subsystem or pathway that their identifiers have in BiGG, VMH, KEGG or MetaCyc, so a group may be only a fragment of its pathway.

reaction | equation | compartment | EC | gene rule | PMID
diffusion: TRX1 [c]=>[m] | TRX1 [cytoplasm] → TRX1 [mitochondrion] | several | - | KLMA_60104 | -
active diffusion: TRX1 [m]=>[c] | H2O [mitochondrion] + ATP [mitochondrion] + TRX1 [mitochondrion] → H+ [mitochondrion] + ADP [mitochondrion] + phosphate [mitochondrion] + TRX1 [cytoplasm] | several | - | KLMA_10353 | -
diffusion: TRX1 [m]<=>[c] | TRX1 [cytoplasm] → TRX1 [mitochondrion] | several | - | KLMA_50482 | -
active diffusion: TRX1 [m]=>[c] | H2O [mitochondrion] + ATP [mitochondrion] + TRX1 [mitochondrion] → H+ [mitochondrion] + ADP [mitochondrion] + phosphate [mitochondrion] + TRX1 [cytoplasm] | several | - | KLMA_60294 | -
active diffusion: TRX1 [m]=>[c] | H2O [mitochondrion] + ATP [mitochondrion] + TRX1 [mitochondrion] → H+ [mitochondrion] + ADP [mitochondrion] + phosphate [mitochondrion] + TRX1 [cytoplasm] | several | - | KLMA_50195 | -
active diffusion: TRX1 [m]=>[c] | H2O [mitochondrion] + ATP [mitochondrion] + TRX1 [mitochondrion] → H+ [mitochondrion] + ADP [mitochondrion] + phosphate [mitochondrion] + TRX1 [cytoplasm] | several | - | KLMA_20731 | -
active diffusion: TRX1 [m]=>[c] | H2O [mitochondrion] + ATP [mitochondrion] + TRX1 [mitochondrion] → H+ [mitochondrion] + ADP [mitochondrion] + phosphate [mitochondrion] + TRX1 [cytoplasm] | several | - | KLMA_70202 | -
active diffusion: TRX1 [m]=>[c] | H2O [mitochondrion] + ATP [mitochondrion] + TRX1 [mitochondrion] → H+ [mitochondrion] + ADP [mitochondrion] + phosphate [mitochondrion] + TRX1 [cytoplasm] | several | - | KLMA_40309 | -
active diffusion: TRX1 [m]=>[c] | H2O [mitochondrion] + ATP [mitochondrion] + TRX1 [mitochondrion] → H+ [mitochondrion] + ADP [mitochondrion] + phosphate [mitochondrion] + TRX1 [cytoplasm] | several | - | KLMA_40459 | -
active diffusion: TRX1 [m]=>[c] | H2O [mitochondrion] + ATP [mitochondrion] + TRX1 [mitochondrion] → H+ [mitochondrion] + ADP [mitochondrion] + phosphate [mitochondrion] + TRX1 [cytoplasm] | several | - | KLMA_40511 | -
active diffusion: TRX1 [m]=>[c] | H2O [mitochondrion] + ATP [mitochondrion] + TRX1 [mitochondrion] → H+ [mitochondrion] + ADP [mitochondrion] + phosphate [mitochondrion] + TRX1 [cytoplasm] | several | - | KLMA_60198 | -
active diffusion: TRX1 [m]=>[c] | H2O [mitochondrion] + ATP [mitochondrion] + TRX1 [mitochondrion] → H+ [mitochondrion] + ADP [mitochondrion] + phosphate [mitochondrion] + TRX1 [cytoplasm] | several | - | KLMA_70295 | -
active diffusion: TRX1 [m]=>[c] | H2O [mitochondrion] + ATP [mitochondrion] + TRX1 [mitochondrion] → H+ [mitochondrion] + ADP [mitochondrion] + phosphate [mitochondrion] + TRX1 [cytoplasm] | several | - | KLMA_20626 | -
active diffusion: TRX1 [m]=>[c] | H2O [mitochondrion] + ATP [mitochondrion] + TRX1 [mitochondrion] → H+ [mitochondrion] + ADP [mitochondrion] + phosphate [mitochondrion] + TRX1 [cytoplasm] | several | - | KLMA_80337 | -
active diffusion: TRX1 [m]=>[c] | H2O [mitochondrion] + ATP [mitochondrion] + TRX1 [mitochondrion] → H+ [mitochondrion] + ADP [mitochondrion] + phosphate [mitochondrion] + TRX1 [cytoplasm] | several | - | KLMA_50550 | -
active diffusion: TRX1 [m]=>[c] | H2O [mitochondrion] + ATP [mitochondrion] + TRX1 [mitochondrion] → H+ [mitochondrion] + ADP [mitochondrion] + phosphate [mitochondrion] + TRX1 [cytoplasm] | several | - | KLMA_20424 | -
active diffusion: TRX1 [m]=>[c] | H2O [mitochondrion] + ATP [mitochondrion] + TRX1 [mitochondrion] → H+ [mitochondrion] + ADP [mitochondrion] + phosphate [mitochondrion] + TRX1 [cytoplasm] | several | - | KLMA_10811 | -
diffusion: TRX1 [m]<=>[c] | TRX1 [mitochondrion] → TRX1 [cytoplasm] | several | - | KLMA_50482 | -
diffusion: TRX1 [m]=>[c] | TRX1 [mitochondrion] → TRX1 [cytoplasm] | several | - | KLMA_20433 | -
active diffusion: TRX1 disulphide [c]=>[m] | H2O [mitochondrion] + ATP [mitochondrion] + TRX1 disulphide [cytoplasm] → H+ [mitochondrion] + ADP [mitochondrion] + phosphate [mitochondrion] + TRX1 disulphide [mitochondrion] | several | - | KLMA_10257 | -
active diffusion: TRX1 disulphide [m]=>[c] | H2O [mitochondrion] + ATP [mitochondrion] + TRX1 disulphide [mitochondrion] → H+ [mitochondrion] + ADP [mitochondrion] + phosphate [mitochondrion] + TRX1 disulphide [cytoplasm] | several | - | KLMA_80322 | -
active diffusion: TRX1 disulphide [c]=>[m] | H2O [mitochondrion] + ATP [mitochondrion] + TRX1 disulphide [cytoplasm] → H+ [mitochondrion] + ADP [mitochondrion] + phosphate [mitochondrion] + TRX1 disulphide [mitochondrion] | several | - | KLMA_70251 | -
active diffusion: TRX1 disulphide [m]=>[c] | H2O [mitochondrion] + ATP [mitochondrion] + TRX1 disulphide [mitochondrion] → H+ [mitochondrion] + ADP [mitochondrion] + phosphate [mitochondrion] + TRX1 disulphide [cytoplasm] | several | - | KLMA_10811 | -
active diffusion: TRX1 disulphide [c]=>[m] | H2O [mitochondrion] + ATP [mitochondrion] + TRX1 disulphide [cytoplasm] → H+ [mitochondrion] + ADP [mitochondrion] + phosphate [mitochondrion] + TRX1 disulphide [mitochondrion] | several | - | KLMA_40573 | -
active diffusion: TRX1 disulphide [m]=>[c] | H2O [mitochondrion] + ATP [mitochondrion] + TRX1 disulphide [mitochondrion] → H+ [mitochondrion] + ADP [mitochondrion] + phosphate [mitochondrion] + TRX1 disulphide [cytoplasm] | several | - | KLMA_20093 | -
diffusion: TRX1 disulphide [c]=>[m] | TRX1 disulphide [cytoplasm] → TRX1 disulphide [mitochondrion] | several | - | KLMA_60104 | -
active diffusion: TRX1 disulphide [m]=>[c] | H2O [mitochondrion] + ATP [mitochondrion] + TRX1 disulphide [mitochondrion] → H+ [mitochondrion] + ADP [mitochondrion] + phosphate [mitochondrion] + TRX1 disulphide [cytoplasm] | several | - | KLMA_50087 | -
diffusion: TRX1 disulphide [m]<=>[c] | TRX1 disulphide [cytoplasm] → TRX1 disulphide [mitochondrion] | several | - | KLMA_50482 | -
active diffusion: TRX1 disulphide [m]=>[c] | H2O [mitochondrion] + ATP [mitochondrion] + TRX1 disulphide [mitochondrion] → H+ [mitochondrion] + ADP [mitochondrion] + phosphate [mitochondrion] + TRX1 disulphide [cytoplasm] | several | - | KLMA_10353 | -
active diffusion: TRX1 disulphide [m]=>[c] | H2O [mitochondrion] + ATP [mitochondrion] + TRX1 disulphide [mitochondrion] → H+ [mitochondrion] + ADP [mitochondrion] + phosphate [mitochondrion] + TRX1 disulphide [cytoplasm] | several | - | KLMA_60294 | -
active diffusion: TRX1 disulphide [m]=>[c] | H2O [mitochondrion] + ATP [mitochondrion] + TRX1 disulphide [mitochondrion] → H+ [mitochondrion] + ADP [mitochondrion] + phosphate [mitochondrion] + TRX1 disulphide [cytoplasm] | several | - | KLMA_50195 | -
active diffusion: TRX1 disulphide [m]=>[c] | H2O [mitochondrion] + ATP [mitochondrion] + TRX1 disulphide [mitochondrion] → H+ [mitochondrion] + ADP [mitochondrion] + phosphate [mitochondrion] + TRX1 disulphide [cytoplasm] | several | - | KLMA_20731 | -
active diffusion: TRX1 disulphide [m]=>[c] | H2O [mitochondrion] + ATP [mitochondrion] + TRX1 disulphide [mitochondrion] → H+ [mitochondrion] + ADP [mitochondrion] + phosphate [mitochondrion] + TRX1 disulphide [cytoplasm] | several | - | KLMA_70202 | -
active diffusion: TRX1 disulphide [m]=>[c] | H2O [mitochondrion] + ATP [mitochondrion] + TRX1 disulphide [mitochondrion] → H+ [mitochondrion] + ADP [mitochondrion] + phosphate [mitochondrion] + TRX1 disulphide [cytoplasm] | several | - | KLMA_40309 | -
active diffusion: TRX1 disulphide [m]=>[c] | H2O [mitochondrion] + ATP [mitochondrion] + TRX1 disulphide [mitochondrion] → H+ [mitochondrion] + ADP [mitochondrion] + phosphate [mitochondrion] + TRX1 disulphide [cytoplasm] | several | - | KLMA_40459 | -
active diffusion: TRX1 disulphide [m]=>[c] | H2O [mitochondrion] + ATP [mitochondrion] + TRX1 disulphide [mitochondrion] → H+ [mitochondrion] + ADP [mitochondrion] + phosphate [mitochondrion] + TRX1 disulphide [cytoplasm] | several | - | KLMA_30456 | -
active diffusion: TRX1 disulphide [m]=>[c] | H2O [mitochondrion] + ATP [mitochondrion] + TRX1 disulphide [mitochondrion] → H+ [mitochondrion] + ADP [mitochondrion] + phosphate [mitochondrion] + TRX1 disulphide [cytoplasm] | several | - | KLMA_40511 | -
active diffusion: TRX1 disulphide [m]=>[c] | H2O [mitochondrion] + ATP [mitochondrion] + TRX1 disulphide [mitochondrion] → H+ [mitochondrion] + ADP [mitochondrion] + phosphate [mitochondrion] + TRX1 disulphide [cytoplasm] | several | - | KLMA_60198 | -
active diffusion: TRX1 disulphide [m]=>[c] | H2O [mitochondrion] + ATP [mitochondrion] + TRX1 disulphide [mitochondrion] → H+ [mitochondrion] + ADP [mitochondrion] + phosphate [mitochondrion] + TRX1 disulphide [cytoplasm] | several | - | KLMA_70295 | -
active diffusion: TRX1 disulphide [m]=>[c] | H2O [mitochondrion] + ATP [mitochondrion] + TRX1 disulphide [mitochondrion] → H+ [mitochondrion] + ADP [mitochondrion] + phosphate [mitochondrion] + TRX1 disulphide [cytoplasm] | several | - | KLMA_20626 | -
active diffusion: TRX1 disulphide [m]=>[c] | H2O [mitochondrion] + ATP [mitochondrion] + TRX1 disulphide [mitochondrion] → H+ [mitochondrion] + ADP [mitochondrion] + phosphate [mitochondrion] + TRX1 disulphide [cytoplasm] | several | - | KLMA_80337 | -
active diffusion: TRX1 disulphide [m]=>[c] | H2O [mitochondrion] + ATP [mitochondrion] + TRX1 disulphide [mitochondrion] → H+ [mitochondrion] + ADP [mitochondrion] + phosphate [mitochondrion] + TRX1 disulphide [cytoplasm] | several | - | KLMA_50550 | -
active diffusion: TRX1 disulphide [m]=>[c] | H2O [mitochondrion] + ATP [mitochondrion] + TRX1 disulphide [mitochondrion] → H+ [mitochondrion] + ADP [mitochondrion] + phosphate [mitochondrion] + TRX1 disulphide [cytoplasm] | several | - | KLMA_20424 | -
diffusion: TRX1 disulphide [m]<=>[c] | TRX1 disulphide [mitochondrion] → TRX1 disulphide [cytoplasm] | several | - | KLMA_50482 | -
diffusion: TRX1 disulphide [m]=>[c] | TRX1 disulphide [mitochondrion] → TRX1 disulphide [cytoplasm] | several | - | KLMA_20433 | -
active diffusion: uracil [c]=>[e] | ATP [cytoplasm] + H2O [cytoplasm] + uracil [cytoplasm] → H+ [cytoplasm] + ADP [cytoplasm] + phosphate [cytoplasm] + uracil [extracellular] | several | - | KLMA_20471 | -
active diffusion: uracil [e]=>[c] | ATP [cytoplasm] + H2O [cytoplasm] + uracil [extracellular] → H+ [cytoplasm] + ADP [cytoplasm] + phosphate [cytoplasm] + uracil [cytoplasm] | several | - | KLMA_10655 | -
active diffusion: uracil [c]=>[e] | ATP [cytoplasm] + H2O [cytoplasm] + uracil [cytoplasm] → H+ [cytoplasm] + ADP [cytoplasm] + phosphate [cytoplasm] + uracil [extracellular] | several | - | KLMA_10655 | -
active diffusion: uracil [e]=>[c] | ATP [cytoplasm] + H2O [cytoplasm] + uracil [extracellular] → H+ [cytoplasm] + ADP [cytoplasm] + phosphate [cytoplasm] + uracil [cytoplasm] | several | - | KLMA_40244 | -
active diffusion: uracil [c]=>[e] | ATP [cytoplasm] + H2O [cytoplasm] + uracil [cytoplasm] → H+ [cytoplasm] + ADP [cytoplasm] + phosphate [cytoplasm] + uracil [extracellular] | several | - | KLMA_40244 | -
active diffusion: uracil [e]=>[c] | ATP [cytoplasm] + H2O [cytoplasm] + uracil [extracellular] → H+ [cytoplasm] + ADP [cytoplasm] + phosphate [cytoplasm] + uracil [cytoplasm] | several | - | KLMA_40245 | -
active diffusion: uracil [c]=>[e] | ATP [cytoplasm] + H2O [cytoplasm] + uracil [cytoplasm] → H+ [cytoplasm] + ADP [cytoplasm] + phosphate [cytoplasm] + uracil [extracellular] | several | - | KLMA_40245 | -
active diffusion: uracil [e]=>[c] | ATP [cytoplasm] + H2O [cytoplasm] + uracil [extracellular] → H+ [cytoplasm] + ADP [cytoplasm] + phosphate [cytoplasm] + uracil [cytoplasm] | several | - | KLMA_10653 | -
active diffusion: uracil [c]=>[e] | ATP [cytoplasm] + H2O [cytoplasm] + uracil [cytoplasm] → H+ [cytoplasm] + ADP [cytoplasm] + phosphate [cytoplasm] + uracil [extracellular] | several | - | KLMA_10653 | -
symport: H+, uracil [e]=>[c] | H+ [extracellular] + uracil [extracellular] → H+ [cytoplasm] + uracil [cytoplasm] | several | - | KLMA_70083 | -
antiport: H+ vs uracil [e]<=>[c] | uracil [cytoplasm] + H+ [extracellular] → H+ [cytoplasm] + uracil [extracellular] | several | - | KLMA_30001 | -
symport: H+, uracil [e]=>[c] | H+ [extracellular] + uracil [extracellular] → H+ [cytoplasm] + uracil [cytoplasm] | several | - | KLMA_10654 | -
antiport: H+ vs uracil [e]<=>[c] | uracil [cytoplasm] + H+ [extracellular] → H+ [cytoplasm] + uracil [extracellular] | several | - | KLMA_50001 | -
symport: H+, uracil [e]=>[c] | H+ [extracellular] + uracil [extracellular] → H+ [cytoplasm] + uracil [cytoplasm] | several | - | KLMA_20221 | -
antiport: H+ vs uracil [e]<=>[c] | uracil [cytoplasm] + H+ [extracellular] → H+ [cytoplasm] + uracil [extracellular] | several | - | KLMA_50327 | -
symport: H+, uracil [e]=>[c] | H+ [extracellular] + uracil [extracellular] → H+ [cytoplasm] + uracil [cytoplasm] | several | - | KLMA_50049 | -
antiport: H+ vs uracil [e]<=>[c] | uracil [cytoplasm] + H+ [extracellular] → H+ [cytoplasm] + uracil [extracellular] | several | - | KLMA_60558 | -
symport: H+, uracil [e]=>[c] | H+ [extracellular] + uracil [extracellular] → H+ [cytoplasm] + uracil [cytoplasm] | several | - | KLMA_80015 | -
antiport: H+ vs uracil [e]<=>[c] | uracil [cytoplasm] + H+ [extracellular] → H+ [cytoplasm] + uracil [extracellular] | several | - | KLMA_70001 | -
symport: H+, uracil [e]=>[c] | H+ [extracellular] + uracil [extracellular] → H+ [cytoplasm] + uracil [cytoplasm] | several | - | KLMA_20462 | -
antiport: H+ vs uracil [e]<=>[c] | uracil [cytoplasm] + H+ [extracellular] → H+ [cytoplasm] + uracil [extracellular] | several | - | KLMA_50233 | -
antiport: H+ vs uracil [e]<=>[c] | H+ [cytoplasm] + uracil [extracellular] → uracil [cytoplasm] + H+ [extracellular] | several | - | KLMA_30001 | -
antiport: H+ vs uracil [e]<=>[c] | uracil [cytoplasm] + H+ [extracellular] → H+ [cytoplasm] + uracil [extracellular] | several | - | KLMA_30276 | -
antiport: H+ vs uracil [e]<=>[c] | H+ [cytoplasm] + uracil [extracellular] → uracil [cytoplasm] + H+ [extracellular] | several | - | KLMA_50001 | -
antiport: H+ vs uracil [e]<=>[c] | uracil [cytoplasm] + H+ [extracellular] → H+ [cytoplasm] + uracil [extracellular] | several | - | KLMA_40096 | -
antiport: H+ vs uracil [e]<=>[c] | H+ [cytoplasm] + uracil [extracellular] → uracil [cytoplasm] + H+ [extracellular] | several | - | KLMA_50327 | -
antiport: H+ vs uracil [e]<=>[c] | uracil [cytoplasm] + H+ [extracellular] → H+ [cytoplasm] + uracil [extracellular] | several | - | KLMA_20544 | -
antiport: H+ vs uracil [e]<=>[c] | H+ [cytoplasm] + uracil [extracellular] → uracil [cytoplasm] + H+ [extracellular] | several | - | KLMA_60558 | -
antiport: H+ vs uracil [e]<=>[c] | uracil [cytoplasm] + H+ [extracellular] → H+ [cytoplasm] + uracil [extracellular] | several | - | KLMA_20151 | -
antiport: H+ vs uracil [e]<=>[c] | H+ [cytoplasm] + uracil [extracellular] → uracil [cytoplasm] + H+ [extracellular] | several | - | KLMA_70001 | -
antiport: H+ vs uracil [e]<=>[c] | uracil [cytoplasm] + H+ [extracellular] → H+ [cytoplasm] + uracil [extracellular] | several | - | KLMA_80174 | -
antiport: H+ vs uracil [e]<=>[c] | H+ [cytoplasm] + uracil [extracellular] → uracil [cytoplasm] + H+ [extracellular] | several | - | KLMA_50233 | -
antiport: H+ vs uracil [e]<=>[c] | uracil [cytoplasm] + H+ [extracellular] → H+ [cytoplasm] + uracil [extracellular] | several | - | KLMA_40084 | -
antiport: H+ vs uracil [e]<=>[c] | H+ [cytoplasm] + uracil [extracellular] → uracil [cytoplasm] + H+ [extracellular] | several | - | KLMA_30276 | -
antiport: H+ vs uracil [e]<=>[c] | uracil [cytoplasm] + H+ [extracellular] → H+ [cytoplasm] + uracil [extracellular] | several | - | KLMA_50139 | -
antiport: H+ vs uracil [e]<=>[c] | H+ [cytoplasm] + uracil [extracellular] → uracil [cytoplasm] + H+ [extracellular] | several | - | KLMA_40096 | -
antiport: H+ vs uracil [e]<=>[c] | uracil [cytoplasm] + H+ [extracellular] → H+ [cytoplasm] + uracil [extracellular] | several | - | KLMA_10519 | -
antiport: H+ vs uracil [e]<=>[c] | H+ [cytoplasm] + uracil [extracellular] → uracil [cytoplasm] + H+ [extracellular] | several | - | KLMA_20544 | -
antiport: H+ vs uracil [e]<=>[c] | uracil [cytoplasm] + H+ [extracellular] → H+ [cytoplasm] + uracil [extracellular] | several | - | KLMA_10008 | -
antiport: H+ vs uracil [e]<=>[c] | H+ [cytoplasm] + uracil [extracellular] → uracil [cytoplasm] + H+ [extracellular] | several | - | KLMA_20151 | -
antiport: H+ vs uracil [e]<=>[c] | uracil [cytoplasm] + H+ [extracellular] → H+ [cytoplasm] + uracil [extracellular] | several | - | KLMA_10010 | -
antiport: H+ vs uracil [e]<=>[c] | H+ [cytoplasm] + uracil [extracellular] → uracil [cytoplasm] + H+ [extracellular] | several | - | KLMA_80174 | -
antiport: H+ vs uracil [e]<=>[c] | uracil [cytoplasm] + H+ [extracellular] → H+ [cytoplasm] + uracil [extracellular] | several | - | KLMA_40087 | -
antiport: H+ vs uracil [e]<=>[c] | H+ [cytoplasm] + uracil [extracellular] → uracil [cytoplasm] + H+ [extracellular] | several | - | KLMA_40084 | -
antiport: H+ vs uracil [e]<=>[c] | uracil [cytoplasm] + H+ [extracellular] → H+ [cytoplasm] + uracil [extracellular] | several | - | KLMA_10789 | -
antiport: H+ vs uracil [e]<=>[c] | H+ [cytoplasm] + uracil [extracellular] → uracil [cytoplasm] + H+ [extracellular] | several | - | KLMA_50139 | -
antiport: H+ vs uracil [e]<=>[c] | uracil [cytoplasm] + H+ [extracellular] → H+ [cytoplasm] + uracil [extracellular] | several | - | KLMA_40627 | -
antiport: H+ vs uracil [e]<=>[c] | H+ [cytoplasm] + uracil [extracellular] → uracil [cytoplasm] + H+ [extracellular] | several | - | KLMA_10519 | -
antiport: H+ vs uracil [e]<=>[c] | uracil [cytoplasm] + H+ [extracellular] → H+ [cytoplasm] + uracil [extracellular] | several | - | KLMA_80071 | -
antiport: H+ vs uracil [e]<=>[c] | H+ [cytoplasm] + uracil [extracellular] → uracil [cytoplasm] + H+ [extracellular] | several | - | KLMA_10008 | -
antiport: H+ vs uracil [e]<=>[c] | uracil [cytoplasm] + H+ [extracellular] → H+ [cytoplasm] + uracil [extracellular] | several | - | KLMA_10009 | -
antiport: H+ vs uracil [e]<=>[c] | H+ [cytoplasm] + uracil [extracellular] → uracil [cytoplasm] + H+ [extracellular] | several | - | KLMA_10010 | -
antiport: H+ vs uracil [e]<=>[c] | H+ [cytoplasm] + uracil [extracellular] → uracil [cytoplasm] + H+ [extracellular] | several | - | KLMA_40087 | -
antiport: H+ vs uracil [e]<=>[c] | H+ [cytoplasm] + uracil [extracellular] → uracil [cytoplasm] + H+ [extracellular] | several | - | KLMA_10789 | -
antiport: H+ vs uracil [e]<=>[c] | H+ [cytoplasm] + uracil [extracellular] → uracil [cytoplasm] + H+ [extracellular] | several | - | KLMA_40627 | -
antiport: H+ vs uracil [e]<=>[c] | H+ [cytoplasm] + uracil [extracellular] → uracil [cytoplasm] + H+ [extracellular] | several | - | KLMA_80071 | -
antiport: H+ vs uracil [e]<=>[c] | H+ [cytoplasm] + uracil [extracellular] → uracil [cytoplasm] + H+ [extracellular] | several | - | KLMA_10009 | -
active diffusion: vitamin D2 [c]=>[e] | ATP [cytoplasm] + H2O [cytoplasm] + vitamin D2 [cytoplasm] → H+ [cytoplasm] + ADP [cytoplasm] + phosphate [cytoplasm] + vitamin D2 [extracellular] | several | - | KLMA_20471 | -
active diffusion: vitamin D2 [e]=>[c] | ATP [cytoplasm] + H2O [cytoplasm] + vitamin D2 [extracellular] → H+ [cytoplasm] + ADP [cytoplasm] + phosphate [cytoplasm] + vitamin D2 [cytoplasm] | several | - | KLMA_10655 | -
active diffusion: vitamin D2 [c]=>[e] | ATP [cytoplasm] + H2O [cytoplasm] + vitamin D2 [cytoplasm] → H+ [cytoplasm] + ADP [cytoplasm] + phosphate [cytoplasm] + vitamin D2 [extracellular] | several | - | KLMA_10655 | -
active diffusion: vitamin D2 [e]=>[c] | ATP [cytoplasm] + H2O [cytoplasm] + vitamin D2 [extracellular] → H+ [cytoplasm] + ADP [cytoplasm] + phosphate [cytoplasm] + vitamin D2 [cytoplasm] | several | - | KLMA_40244 | -
active diffusion: vitamin D2 [c]=>[e] | ATP [cytoplasm] + H2O [cytoplasm] + vitamin D2 [cytoplasm] → H+ [cytoplasm] + ADP [cytoplasm] + phosphate [cytoplasm] + vitamin D2 [extracellular] | several | - | KLMA_40244 | -
active diffusion: vitamin D2 [e]=>[c] | ATP [cytoplasm] + H2O [cytoplasm] + vitamin D2 [extracellular] → H+ [cytoplasm] + ADP [cytoplasm] + phosphate [cytoplasm] + vitamin D2 [cytoplasm] | several | - | KLMA_40245 | -
active diffusion: vitamin D2 [c]=>[e] | ATP [cytoplasm] + H2O [cytoplasm] + vitamin D2 [cytoplasm] → H+ [cytoplasm] + ADP [cytoplasm] + phosphate [cytoplasm] + vitamin D2 [extracellular] | several | - | KLMA_40245 | -
active diffusion: vitamin D2 [e]=>[c] | ATP [cytoplasm] + H2O [cytoplasm] + vitamin D2 [extracellular] → H+ [cytoplasm] + ADP [cytoplasm] + phosphate [cytoplasm] + vitamin D2 [cytoplasm] | several | - | KLMA_10653 | -
active diffusion: vitamin D2 [c]=>[e] | ATP [cytoplasm] + H2O [cytoplasm] + vitamin D2 [cytoplasm] → H+ [cytoplasm] + ADP [cytoplasm] + phosphate [cytoplasm] + vitamin D2 [extracellular] | several | - | KLMA_10653 | -
antiport: H+ vs vitamin D2 [e]<=>[c] | H+ [cytoplasm] + vitamin D2 [extracellular] → H+ [extracellular] + vitamin D2 [cytoplasm] | several | - | KLMA_30001 | -
antiport: H+ vs vitamin D2 [e]<=>[c] | H+ [extracellular] + vitamin D2 [cytoplasm] → H+ [cytoplasm] + vitamin D2 [extracellular] | several | - | KLMA_30001 | -
antiport: H+ vs vitamin D2 [e]<=>[c] | H+ [cytoplasm] + vitamin D2 [extracellular] → H+ [extracellular] + vitamin D2 [cytoplasm] | several | - | KLMA_50001 | -
antiport: H+ vs vitamin D2 [e]<=>[c] | H+ [extracellular] + vitamin D2 [cytoplasm] → H+ [cytoplasm] + vitamin D2 [extracellular] | several | - | KLMA_50001 | -
antiport: H+ vs vitamin D2 [e]<=>[c] | H+ [cytoplasm] + vitamin D2 [extracellular] → H+ [extracellular] + vitamin D2 [cytoplasm] | several | - | KLMA_50327 | -
antiport: H+ vs vitamin D2 [e]<=>[c] | H+ [extracellular] + vitamin D2 [cytoplasm] → H+ [cytoplasm] + vitamin D2 [extracellular] | several | - | KLMA_50327 | -
antiport: H+ vs vitamin D2 [e]<=>[c] | H+ [cytoplasm] + vitamin D2 [extracellular] → H+ [extracellular] + vitamin D2 [cytoplasm] | several | - | KLMA_60558 | -
antiport: H+ vs vitamin D2 [e]<=>[c] | H+ [extracellular] + vitamin D2 [cytoplasm] → H+ [cytoplasm] + vitamin D2 [extracellular] | several | - | KLMA_60558 | -
antiport: H+ vs vitamin D2 [e]<=>[c] | H+ [cytoplasm] + vitamin D2 [extracellular] → H+ [extracellular] + vitamin D2 [cytoplasm] | several | - | KLMA_70001 | -
antiport: H+ vs vitamin D2 [e]<=>[c] | H+ [extracellular] + vitamin D2 [cytoplasm] → H+ [cytoplasm] + vitamin D2 [extracellular] | several | - | KLMA_70001 | -
antiport: H+ vs vitamin D2 [e]<=>[c] | H+ [cytoplasm] + vitamin D2 [extracellular] → H+ [extracellular] + vitamin D2 [cytoplasm] | several | - | KLMA_50233 | -
antiport: H+ vs vitamin D2 [e]<=>[c] | H+ [extracellular] + vitamin D2 [cytoplasm] → H+ [cytoplasm] + vitamin D2 [extracellular] | several | - | KLMA_50233 | -
antiport: H+ vs vitamin D2 [e]<=>[c] | H+ [cytoplasm] + vitamin D2 [extracellular] → H+ [extracellular] + vitamin D2 [cytoplasm] | several | - | KLMA_30276 | -
antiport: H+ vs vitamin D2 [e]<=>[c] | H+ [extracellular] + vitamin D2 [cytoplasm] → H+ [cytoplasm] + vitamin D2 [extracellular] | several | - | KLMA_30276 | -
antiport: H+ vs vitamin D2 [e]<=>[c] | H+ [cytoplasm] + vitamin D2 [extracellular] → H+ [extracellular] + vitamin D2 [cytoplasm] | several | - | KLMA_40096 | -
antiport: H+ vs vitamin D2 [e]<=>[c] | H+ [extracellular] + vitamin D2 [cytoplasm] → H+ [cytoplasm] + vitamin D2 [extracellular] | several | - | KLMA_40096 | -
antiport: H+ vs vitamin D2 [e]<=>[c] | H+ [cytoplasm] + vitamin D2 [extracellular] → H+ [extracellular] + vitamin D2 [cytoplasm] | several | - | KLMA_20544 | -
antiport: H+ vs vitamin D2 [e]<=>[c] | H+ [extracellular] + vitamin D2 [cytoplasm] → H+ [cytoplasm] + vitamin D2 [extracellular] | several | - | KLMA_20544 | -
antiport: H+ vs vitamin D2 [e]<=>[c] | H+ [cytoplasm] + vitamin D2 [extracellular] → H+ [extracellular] + vitamin D2 [cytoplasm] | several | - | KLMA_20151 | -
antiport: H+ vs vitamin D2 [e]<=>[c] | H+ [extracellular] + vitamin D2 [cytoplasm] → H+ [cytoplasm] + vitamin D2 [extracellular] | several | - | KLMA_20151 | -
antiport: H+ vs vitamin D2 [e]<=>[c] | H+ [cytoplasm] + vitamin D2 [extracellular] → H+ [extracellular] + vitamin D2 [cytoplasm] | several | - | KLMA_80174 | -
antiport: H+ vs vitamin D2 [e]<=>[c] | H+ [extracellular] + vitamin D2 [cytoplasm] → H+ [cytoplasm] + vitamin D2 [extracellular] | several | - | KLMA_80174 | -
antiport: H+ vs vitamin D2 [e]<=>[c] | H+ [cytoplasm] + vitamin D2 [extracellular] → H+ [extracellular] + vitamin D2 [cytoplasm] | several | - | KLMA_40084 | -
antiport: H+ vs vitamin D2 [e]<=>[c] | H+ [extracellular] + vitamin D2 [cytoplasm] → H+ [cytoplasm] + vitamin D2 [extracellular] | several | - | KLMA_40084 | -
antiport: H+ vs vitamin D2 [e]<=>[c] | H+ [cytoplasm] + vitamin D2 [extracellular] → H+ [extracellular] + vitamin D2 [cytoplasm] | several | - | KLMA_50139 | -
antiport: H+ vs vitamin D2 [e]<=>[c] | H+ [extracellular] + vitamin D2 [cytoplasm] → H+ [cytoplasm] + vitamin D2 [extracellular] | several | - | KLMA_50139 | -
antiport: H+ vs vitamin D2 [e]<=>[c] | H+ [cytoplasm] + vitamin D2 [extracellular] → H+ [extracellular] + vitamin D2 [cytoplasm] | several | - | KLMA_10519 | -
antiport: H+ vs vitamin D2 [e]<=>[c] | H+ [extracellular] + vitamin D2 [cytoplasm] → H+ [cytoplasm] + vitamin D2 [extracellular] | several | - | KLMA_10519 | -
antiport: H+ vs vitamin D2 [e]<=>[c] | H+ [cytoplasm] + vitamin D2 [extracellular] → H+ [extracellular] + vitamin D2 [cytoplasm] | several | - | KLMA_10008 | -
antiport: H+ vs vitamin D2 [e]<=>[c] | H+ [extracellular] + vitamin D2 [cytoplasm] → H+ [cytoplasm] + vitamin D2 [extracellular] | several | - | KLMA_10008 | -
antiport: H+ vs vitamin D2 [e]<=>[c] | H+ [cytoplasm] + vitamin D2 [extracellular] → H+ [extracellular] + vitamin D2 [cytoplasm] | several | - | KLMA_10010 | -
antiport: H+ vs vitamin D2 [e]<=>[c] | H+ [extracellular] + vitamin D2 [cytoplasm] → H+ [cytoplasm] + vitamin D2 [extracellular] | several | - | KLMA_10010 | -
antiport: H+ vs vitamin D2 [e]<=>[c] | H+ [cytoplasm] + vitamin D2 [extracellular] → H+ [extracellular] + vitamin D2 [cytoplasm] | several | - | KLMA_40087 | -
antiport: H+ vs vitamin D2 [e]<=>[c] | H+ [extracellular] + vitamin D2 [cytoplasm] → H+ [cytoplasm] + vitamin D2 [extracellular] | several | - | KLMA_40087 | -
antiport: H+ vs vitamin D2 [e]<=>[c] | H+ [cytoplasm] + vitamin D2 [extracellular] → H+ [extracellular] + vitamin D2 [cytoplasm] | several | - | KLMA_10789 | -
antiport: H+ vs vitamin D2 [e]<=>[c] | H+ [extracellular] + vitamin D2 [cytoplasm] → H+ [cytoplasm] + vitamin D2 [extracellular] | several | - | KLMA_10789 | -
antiport: H+ vs vitamin D2 [e]<=>[c] | H+ [cytoplasm] + vitamin D2 [extracellular] → H+ [extracellular] + vitamin D2 [cytoplasm] | several | - | KLMA_40627 | -
antiport: H+ vs vitamin D2 [e]<=>[c] | H+ [extracellular] + vitamin D2 [cytoplasm] → H+ [cytoplasm] + vitamin D2 [extracellular] | several | - | KLMA_40627 | -
antiport: H+ vs vitamin D2 [e]<=>[c] | H+ [cytoplasm] + vitamin D2 [extracellular] → H+ [extracellular] + vitamin D2 [cytoplasm] | several | - | KLMA_80071 | -
antiport: H+ vs vitamin D2 [e]<=>[c] | H+ [extracellular] + vitamin D2 [cytoplasm] → H+ [cytoplasm] + vitamin D2 [extracellular] | several | - | KLMA_80071 | -
antiport: H+ vs vitamin D2 [e]<=>[c] | H+ [cytoplasm] + vitamin D2 [extracellular] → H+ [extracellular] + vitamin D2 [cytoplasm] | several | - | KLMA_10009 | -
antiport: H+ vs vitamin D2 [e]<=>[c] | H+ [extracellular] + vitamin D2 [cytoplasm] → H+ [cytoplasm] + vitamin D2 [extracellular] | several | - | KLMA_10009 | -
active diffusion: zymosterol [c]=>[e] | ATP [cytoplasm] + H2O [cytoplasm] + zymosterol [cytoplasm] → H+ [cytoplasm] + ADP [cytoplasm] + phosphate [cytoplasm] + zymosterol [extracellular] | several | - | KLMA_20644 | -
active diffusion: zymosterol [e]=>[c] | ATP [cytoplasm] + H2O [cytoplasm] + zymosterol [extracellular] → H+ [cytoplasm] + ADP [cytoplasm] + phosphate [cytoplasm] + zymosterol [cytoplasm] | several | - | KLMA_10655 | -
active diffusion: zymosterol [c]=>[e] | ATP [cytoplasm] + H2O [cytoplasm] + zymosterol [cytoplasm] → H+ [cytoplasm] + ADP [cytoplasm] + phosphate [cytoplasm] + zymosterol [extracellular] | several | - | KLMA_50118 | -
active diffusion: zymosterol [e]=>[c] | ATP [cytoplasm] + H2O [cytoplasm] + zymosterol [extracellular] → H+ [cytoplasm] + ADP [cytoplasm] + phosphate [cytoplasm] + zymosterol [cytoplasm] | several | - | KLMA_40244 | -
active diffusion: zymosterol [c]=>[e] | ATP [cytoplasm] + H2O [cytoplasm] + zymosterol [cytoplasm] → H+ [cytoplasm] + ADP [cytoplasm] + phosphate [cytoplasm] + zymosterol [extracellular] | several | - | KLMA_70191 | -
active diffusion: zymosterol [e]=>[c] | ATP [cytoplasm] + H2O [cytoplasm] + zymosterol [extracellular] → H+ [cytoplasm] + ADP [cytoplasm] + phosphate [cytoplasm] + zymosterol [cytoplasm] | several | - | KLMA_40245 | -
active diffusion: zymosterol [c]=>[e] | ATP [cytoplasm] + H2O [cytoplasm] + zymosterol [cytoplasm] → H+ [cytoplasm] + ADP [cytoplasm] + phosphate [cytoplasm] + zymosterol [extracellular] | several | - | KLMA_10710 | -
active diffusion: zymosterol [e]=>[c] | ATP [cytoplasm] + H2O [cytoplasm] + zymosterol [extracellular] → H+ [cytoplasm] + ADP [cytoplasm] + phosphate [cytoplasm] + zymosterol [cytoplasm] | several | - | KLMA_10653 | -
active diffusion: zymosterol [c]=>[e] | ATP [cytoplasm] + H2O [cytoplasm] + zymosterol [cytoplasm] → H+ [cytoplasm] + ADP [cytoplasm] + phosphate [cytoplasm] + zymosterol [extracellular] | several | - | KLMA_50290 | -
diffusion: zymosterol [e]<=>[c] | zymosterol [extracellular] → zymosterol [cytoplasm] | several | - | KLMA_50573 | -
diffusion: zymosterol [e]<=>[c] | zymosterol [cytoplasm] → zymosterol [extracellular] | several | - | KLMA_50573 | -
symport: (R)-pantothenate, H+ [e]=>[c] | H+ [extracellular] + (R)-pantothenate [extracellular] → H+ [cytoplasm] + (R)-pantothenate [cytoplasm] | several | - | KLMA_10475 | -
symport: (R)-pantothenate, H+ [e]=>[c] | H+ [cytoplasm] + (R)-pantothenate [cytoplasm] → H+ [extracellular] + (R)-pantothenate [extracellular] | several | - | KLMA_10475 | -
symport: (R)-pantothenate, H+ [e]=>[c] | H+ [extracellular] + (R)-pantothenate [extracellular] → H+ [cytoplasm] + (R)-pantothenate [cytoplasm] | several | - | KLMA_50278 | -
symport: (R)-pantothenate, H+ [e]=>[c] | H+ [cytoplasm] + (R)-pantothenate [cytoplasm] → H+ [extracellular] + (R)-pantothenate [extracellular] | several | - | KLMA_50278 | -
symport: (R)-pantothenate, H+ [e]=>[c] | H+ [extracellular] + (R)-pantothenate [extracellular] → H+ [cytoplasm] + (R)-pantothenate [cytoplasm] | several | - | KLMA_10831 | -
symport: (R)-pantothenate, H+ [e]=>[c] | H+ [cytoplasm] + (R)-pantothenate [cytoplasm] → H+ [extracellular] + (R)-pantothenate [extracellular] | several | - | KLMA_10831 | -
symport: (R)-pantothenate, H+ [e]=>[c] | H+ [extracellular] + (R)-pantothenate [extracellular] → H+ [cytoplasm] + (R)-pantothenate [cytoplasm] | several | - | KLMA_40019 | -
symport: (R)-pantothenate, H+ [e]=>[c] | H+ [cytoplasm] + (R)-pantothenate [cytoplasm] → H+ [extracellular] + (R)-pantothenate [extracellular] | several | - | KLMA_40019 | -
symport: (R)-pantothenate, H+ [e]=>[c] | H+ [extracellular] + (R)-pantothenate [extracellular] → H+ [cytoplasm] + (R)-pantothenate [cytoplasm] | several | - | KLMA_10635 | -
symport: (R)-pantothenate, H+ [e]=>[c] | H+ [cytoplasm] + (R)-pantothenate [cytoplasm] → H+ [extracellular] + (R)-pantothenate [extracellular] | several | - | KLMA_10635 | -
symport: (R)-pantothenate, H+ [e]=>[c] | H+ [extracellular] + (R)-pantothenate [extracellular] → H+ [cytoplasm] + (R)-pantothenate [cytoplasm] | several | - | KLMA_60414 | -
symport: (R)-pantothenate, H+ [e]=>[c] | H+ [cytoplasm] + (R)-pantothenate [cytoplasm] → H+ [extracellular] + (R)-pantothenate [extracellular] | several | - | KLMA_60414 | -
symport: (R)-pantothenate, H+ [e]=>[c] | H+ [extracellular] + (R)-pantothenate [extracellular] → H+ [cytoplasm] + (R)-pantothenate [cytoplasm] | several | - | KLMA_10370 | -
symport: (R)-pantothenate, H+ [e]=>[c] | H+ [cytoplasm] + (R)-pantothenate [cytoplasm] → H+ [extracellular] + (R)-pantothenate [extracellular] | several | - | KLMA_10370 | -
symport: (R)-pantothenate, H+ [e]=>[c] | H+ [extracellular] + (R)-pantothenate [extracellular] → H+ [cytoplasm] + (R)-pantothenate [cytoplasm] | several | - | KLMA_20826 | -
symport: (R)-pantothenate, H+ [e]=>[c] | H+ [cytoplasm] + (R)-pantothenate [cytoplasm] → H+ [extracellular] + (R)-pantothenate [extracellular] | several | - | KLMA_20826 | -
symport: (R)-pantothenate, H+ [e]=>[c] | H+ [extracellular] + (R)-pantothenate [extracellular] → H+ [cytoplasm] + (R)-pantothenate [cytoplasm] | several | - | KLMA_20284 | -
symport: (R)-pantothenate, H+ [e]=>[c] | H+ [cytoplasm] + (R)-pantothenate [cytoplasm] → H+ [extracellular] + (R)-pantothenate [extracellular] | several | - | KLMA_20284 | -
symport: (R)-pantothenate, H+ [e]=>[c] | H+ [extracellular] + (R)-pantothenate [extracellular] → H+ [cytoplasm] + (R)-pantothenate [cytoplasm] | several | - | KLMA_40006 | -
symport: (R)-pantothenate, H+ [e]=>[c] | H+ [cytoplasm] + (R)-pantothenate [cytoplasm] → H+ [extracellular] + (R)-pantothenate [extracellular] | several | - | KLMA_40006 | -
symport: (R)-pantothenate, H+ [e]=>[c] | H+ [extracellular] + (R)-pantothenate [extracellular] → H+ [cytoplasm] + (R)-pantothenate [cytoplasm] | several | - | KLMA_50121 | -
symport: (R)-pantothenate, H+ [e]=>[c] | H+ [cytoplasm] + (R)-pantothenate [cytoplasm] → H+ [extracellular] + (R)-pantothenate [extracellular] | several | - | KLMA_50121 | -
symport: (R)-pantothenate, H+ [e]=>[c] | H+ [extracellular] + (R)-pantothenate [extracellular] → H+ [cytoplasm] + (R)-pantothenate [cytoplasm] | several | - | KLMA_50332 | -
symport: (R)-pantothenate, H+ [e]=>[c] | H+ [cytoplasm] + (R)-pantothenate [cytoplasm] → H+ [extracellular] + (R)-pantothenate [extracellular] | several | - | KLMA_50332 | -
symport: (R)-pantothenate, H+ [e]=>[c] | H+ [extracellular] + (R)-pantothenate [extracellular] → H+ [cytoplasm] + (R)-pantothenate [cytoplasm] | several | - | KLMA_80074 | -
symport: (R)-pantothenate, H+ [e]=>[c] | H+ [cytoplasm] + (R)-pantothenate [cytoplasm] → H+ [extracellular] + (R)-pantothenate [extracellular] | several | - | KLMA_80074 | -
symport: 2 H+, urea [e]<=>[c] | 2 H+ [extracellular] + urea [extracellular] → 2 H+ [cytoplasm] + urea [cytoplasm] | several | - | KLMA_30305 | -
symport: 2 H+, urea [e]<=>[c] | 2 H+ [cytoplasm] + urea [cytoplasm] → 2 H+ [extracellular] + urea [extracellular] | several | - | KLMA_30305 | -
symport: 2 H+, urea [e]<=>[c] | 2 H+ [extracellular] + urea [extracellular] → 2 H+ [cytoplasm] + urea [cytoplasm] | several | - | KLMA_40009 | -
symport: 2 H+, urea [e]<=>[c] | 2 H+ [cytoplasm] + urea [cytoplasm] → 2 H+ [extracellular] + urea [extracellular] | several | - | KLMA_40009 | -
symport: 8-amino-7-oxononanoate, H+[e]<=>[c] | H+ [extracellular] + 8-amino-7-oxononanoate [extracellular] → H+ [cytoplasm] + 8-amino-7-oxononanoate [cytoplasm] | several | - | KLMA_20833 | -
symport: 8-amino-7-oxononanoate, H+[e]<=>[c] | H+ [cytoplasm] + 8-amino-7-oxononanoate [cytoplasm] → H+ [extracellular] + 8-amino-7-oxononanoate [extracellular] | several | - | KLMA_20833 | -
symport: 8-amino-7-oxononanoate, H+[e]<=>[c] | H+ [extracellular] + 8-amino-7-oxononanoate [extracellular] → H+ [cytoplasm] + 8-amino-7-oxononanoate [cytoplasm] | several | - | KLMA_50637 | -
symport: 8-amino-7-oxononanoate, H+[e]<=>[c] | H+ [cytoplasm] + 8-amino-7-oxononanoate [cytoplasm] → H+ [extracellular] + 8-amino-7-oxononanoate [extracellular] | several | - | KLMA_50637 | -
symport: 8-amino-7-oxononanoate, H+[e]<=>[c] | H+ [extracellular] + 8-amino-7-oxononanoate [extracellular] → H+ [cytoplasm] + 8-amino-7-oxononanoate [cytoplasm] | several | - | KLMA_10106 | -
symport: 8-amino-7-oxononanoate, H+[e]<=>[c] | H+ [cytoplasm] + 8-amino-7-oxononanoate [cytoplasm] → H+ [extracellular] + 8-amino-7-oxononanoate [extracellular] | several | - | KLMA_10106 | -
symport: 8-amino-7-oxononanoate, H+[e]<=>[c] | H+ [extracellular] + 8-amino-7-oxononanoate [extracellular] → H+ [cytoplasm] + 8-amino-7-oxononanoate [cytoplasm] | several | - | KLMA_60074 | -
symport: 8-amino-7-oxononanoate, H+[e]<=>[c] | H+ [cytoplasm] + 8-amino-7-oxononanoate [cytoplasm] → H+ [extracellular] + 8-amino-7-oxononanoate [extracellular] | several | - | KLMA_60074 | -
symport: 8-amino-7-oxononanoate, H+[e]<=>[c] | H+ [extracellular] + 8-amino-7-oxononanoate [extracellular] → H+ [cytoplasm] + 8-amino-7-oxononanoate [cytoplasm] | several | - | KLMA_10394 | -
symport: 8-amino-7-oxononanoate, H+[e]<=>[c] | H+ [cytoplasm] + 8-amino-7-oxononanoate [cytoplasm] → H+ [extracellular] + 8-amino-7-oxononanoate [extracellular] | several | - | KLMA_10394 | -
symport: 8-amino-7-oxononanoate, H+[e]<=>[c] | H+ [extracellular] + 8-amino-7-oxononanoate [extracellular] → H+ [cytoplasm] + 8-amino-7-oxononanoate [cytoplasm] | several | - | KLMA_10071 | -
symport: 8-amino-7-oxononanoate, H+[e]<=>[c] | H+ [cytoplasm] + 8-amino-7-oxononanoate [cytoplasm] → H+ [extracellular] + 8-amino-7-oxononanoate [extracellular] | several | - | KLMA_10071 | -
symport: 8-amino-7-oxononanoate, H+[e]<=>[c] | H+ [extracellular] + 8-amino-7-oxononanoate [extracellular] → H+ [cytoplasm] + 8-amino-7-oxononanoate [cytoplasm] | several | - | KLMA_80054 | -
symport: 8-amino-7-oxononanoate, H+[e]<=>[c] | H+ [cytoplasm] + 8-amino-7-oxononanoate [cytoplasm] → H+ [extracellular] + 8-amino-7-oxononanoate [extracellular] | several | - | KLMA_80054 | -
symport: 8-amino-7-oxononanoate, H+[e]<=>[c] | H+ [extracellular] + 8-amino-7-oxononanoate [extracellular] → H+ [cytoplasm] + 8-amino-7-oxononanoate [cytoplasm] | several | - | KLMA_30509 | -
symport: 8-amino-7-oxononanoate, H+[e]<=>[c] | H+ [cytoplasm] + 8-amino-7-oxononanoate [cytoplasm] → H+ [extracellular] + 8-amino-7-oxononanoate [extracellular] | several | - | KLMA_30509 | -